One subsystem of BbigeminaBOND (maureencarey/paradigm), a genome-scale metabolic model of an organism or community that the file does not name: 3 reactions and 3 genes.
The model file names no subsystems; reactions are grouped by the subsystem or pathway that their identifiers have in BiGG, VMH, KEGG or MetaCyc, so a group may be only a fragment of its pathway.

- ATP + Beta-D-fructose => ADP + Beta-D-Fructose 6-phosphate + H+ in the cytosol. ATP:D-fructose 6-phosphotransferase (EC 2.7.1.4, 2.7.1.1), encoded by BBBOND_0100480-t26_1-p1 or BBBOND_0300340-t26_1-p1. KEGG R03920; MetaNetX MNXR95167.
- ADPglucose + Glycerol 3-phosphate => ADP + 2-(beta-D-Glucosyl)-sn-glycerol 3-phosphate + H+ in the cytosol. Glucosylglycerol-phosphate synthase (EC 2.4.1.213), encoded by BBBOND_0212170-t26_1-p1. MetaNetX MNXR100130.
- Alpha-D-glucose 6 phosphate + UDPglucose => H+ + Alpha,alpha'-Trehalose 6-phosphate + UDP in the cytosol. UDPglucose:D-glucose-6-phosphate 1-alpha-D-glucosyltransferase (EC 2.4.1.15), encoded by BBBOND_0212170-t26_1-p1. KEGG R06226, R02737; MetaNetX MNXR105077.

Subsystem: Starch and sucrose metabolism